Genome-scale model of Yarrowia lipolytica W29 (yhong075-sketch/iyali26_gem), a genome-scale metabolic model of Yarrowia lipolytica: subsystems with one or two reactions

1. ATPase, cytosolic, EC 3.6.1.5, 7.1.2.1
   H2O [cytoplasm] + ATP [cytoplasm] + H+_p+1 [cytoplasm] → phosphate [cytoplasm] + ADP [cytoplasm] + H+_p+1 [extracellular]
   Genes: YALI1_B28659g [YALI1B28659g]
Subsystem: Maintenance

1. diphthine synthase, EC 2.1.1.98, 2.1.1.314
   S-adenosyl-L-methionine + 2-(3-amino-3-carboxypropyl)-L-histidine → S-adenosyl-L-homocysteine + 2-[3-carboxy-3-(methylammonio)propyl]-L-histidine  (cytoplasm)
   Genes: COBRAProtein286 [YALI1F22908g]
Subsystem: Diphtamide biosynthesis

1. itaconate-CoA ligase (ADP-forming), EC 6.2.1.5
   ATP + CoA + itaconate ⇌ phosphate + ADP + itaconyl-CoA  (mitochondria)
   Genes: YALI1_D05873g [YALI1D05873g] and COBRAProtein458 [YALI1E28575g]
Subsystem: C5-branched dibasic acid metabolism

1. methionine synthase, EC 2.1.1.13
   5-methyltetrahydrofolate + L-homocysteine → L-methionine + THF  (cytoplasm)
   Genes: COBRAProtein64 [YALI1E15659g]
Subsystem: Cysteine and methionine metabolism, one carbon pool by folate

1. sedoheptulose 1,7-bisphosphate D-glyceraldehyde-3-phosphate-lyase, EC 4.1.2.13, 4.1.2.-
   sedoheptulose 1,7-bisphosphate ⇌ D-erythrose 4-phosphate + dihydroxyacetone phosphate + 2 H+_p+1  (cytoplasm)
   Genes: COBRAProtein267 [YALI1E30886g]
Subsystem: Carbon metabolism

1. taurine dioxygenase, EC 1.14.11.17
   2-oxoglutarate + oxygen + taurine + H+_p+1 → CO2 + succinate + sulphite + aminoacetaldehyde  (cytoplasm)
   Genes: YALI1_F30034g [YALI1F30034g]
Subsystem: Taurine and hypotaurine metabolism

1. all-trans-nonaprenyl-diphosphate synthase (four-IPP lump), EC 2.5.1.-, 2.5.1.85
   4 isopentenyl diphosphate + pentaprenyl diphosphate → 4 diphosphate + nonaprenyl diphosphate  (mitochondria)
   Genes: COBRAProtein644 [YALI1C26017g]
Subsystem: Polyprenyl biosynthesis

1. V-ATPase, Golgi
   2 H+_p+1 [cytoplasm] + H2O [cytoplasm] + ATP [cytoplasm] → phosphate [cytoplasm] + ADP [cytoplasm] + 2 H+_p+1 [Golgi apparatus]
   Genes: (COBRAProtein664 [YALI1A11258g] and COBRAProtein668 [YALI1E14125g] and YALI1_D00581g [YALI1D00581g] and COBRAProtein666 [YALI1E10492g] and COBRAProtein663 [YALI1A09766g] and YALI1_F20965g [YALI1F20965g] and COBRAProtein669 [YALI0E16192g] and YALI1_F31854g [YALI1F31854g] and YALI1_F21690g [YALI1F21690g] and YALI1_E37063g [YALI1E37063g] and YALI1_E32332g [YALI1E32332g] and COBRAProtein667 [YALI1E12482g]) or (YALI1_F38820g [YALI1F38820g] and YALI1_F13017g [YALI1F13017g])
2. V-ATPase, vacuole
   2 H+_p+1 [cytoplasm] + H2O [cytoplasm] + ATP [cytoplasm] → phosphate [cytoplasm] + ADP [cytoplasm] + 2 H+_p+1 [vacuole]
   Genes: (COBRAProtein664 [YALI1A11258g] and COBRAProtein668 [YALI1E14125g] and YALI1_D00581g [YALI1D00581g] and COBRAProtein666 [YALI1E10492g] and COBRAProtein663 [YALI1A09766g] and YALI1_F20965g [YALI1F20965g] and COBRAProtein669 [YALI0E16192g] and YALI1_F31854g [YALI1F31854g] and YALI1_F21690g [YALI1F21690g] and YALI1_E37063g [YALI1E37063g] and YALI1_E32332g [YALI1E32332g] and COBRAProtein667 [YALI1E12482g]) or (YALI1_F38820g [YALI1F38820g] and YALI1_F13017g [YALI1F13017g]) Closed in the default model.
Subsystem: ATPase

1. palmitoyl-CoA desaturase (n-C16:0CoA - n-C16:1CoA), ER membrane, EC 1.14.19.1
   palmitoyl-CoA + oxygen + NADH → palmitoleoyl-CoA + 2 H2O + NAD  (endosomal membrane)
   Genes: YALI1_C07638g [YALI1C07638g]
2. stearoyl-CoA desaturase (n-C18:0CoA - n-C18:1CoA), ER membrane, EC 1.14.19.1
   stearoyl-CoA + oxygen + NADH → oleoyl-CoA + 2 H2O + NAD  (endosomal membrane)
   Genes: YALI1_C07638g [YALI1C07638g]
Subsystem: Fatty acid desaturation

1. 1-phosphatidyl-1D-myo-inositol transport, ER membrane-nucleus
   1-phosphatidyl-1D-myo-inositol [endosomal membrane] ⇌ 1-phosphatidyl-1D-myo-inositol [nucleus]
Subsystem: Transport, ER membrane to nucleus

1. Salicin 6-phosphate glucohydrolase, EC 3.2.1.86
   H2O + Salicin-6-phosphate + 2 H+_p+1 → D-glucose 6-phosphate + Salicyl alcohol  (cytoplasm)
Subsystem: Carbohydrate metabolism

1. L-histidine transport
   L-histidine [cytoplasm] → L-histidine [vacuole]
   Genes: YALI1_F35690g [YALI1F35690g] or YALI1_D29523g [YALI1D29523g] or YALI1_E21478g [YALI1E21478g]
2. L-lysine transport
   L-lysine [cytoplasm] → L-lysine [vacuole]
   Genes: YALI1_F35690g [YALI1F35690g] or YALI1_D29523g [YALI1D29523g] or YALI1_E21478g [YALI1E21478g]
Subsystem: Transport, vacuolar

1. UDP-N-acetyl-alpha-D-glucosamine transport
   UDP-N-acetyl-D-glucosamine [endoplasmic reticulum] ⇌ UDP-N-acetyl-D-glucosamine [cytoplasm]
Subsystem: Transport, Endoplasmic reticulum

1. iron (II) transport
   iron_Fe [extracellular] → iron_Fe [cytoplasm]
   Genes: YALI1_F07747g [YALI1F07747g]
2. Decanedioate extracellular transport
   Decanedioate [cytoplasm] → Decanedioate [extracellular]
Subsystem: Transport, Extracellular

1. nitrilase, EC 3.5.5.1
   2 H2O + Indole 3 acetonitrile → ammonium + indole-3-acetate  (cytoplasm)
   Genes: YALI1_B09367g [YALI1B09367g] or YALI1_F36733g [YALI1F36733g]
Subsystem: Nitrogen Metabolism

1. nitrilase, EC 3.5.5.1
   2 H2O + alpha_Aminopropiononitrile → ammonium + L-alanine  (cytoplasm)
   Genes: YALI1_B09367g [YALI1B09367g] or YALI1_F36733g [YALI1F36733g]
2. nitrilase, EC 3.5.5.1
   2 H2O + gamma Amino gamma cyanobutanoate → ammonium + L-glutamate  (cytoplasm)
   Genes: YALI1_B09367g [YALI1B09367g] or YALI1_F36733g [YALI1F36733g]
Subsystem: Other Amino Acid Metabolism

1. amidase, EC 3.5.1.4, 3.5.1.11
   H2O + 2 → ammonium + Phenylacetic_acid  (cytoplasm)
   Genes: COBRAProtein165 [YALI1E14619g]
2. amidase, EC 3.5.1.4, 3.5.1.11
   H2O + Indole 3 acetamide → ammonium + indole-3-acetate  (cytoplasm)
   Genes: COBRAProtein165 [YALI1E14619g]
Subsystem: Tyrosine Tryptophan and Phenylalanine Metabolism

1. Dodecanedioate peroxisomal transport
   Dodecanedioate [cytoplasm] → Dodecanedioate [extracellular]
2. Hexadecanedioate peroxisomal transport
   Hexadecanedioate [cytoplasm] → Hexadecanedioate [extracellular]
Subsystem: Transport, Peroxisomal

1. acetyl CoA synthetase, EC 6.2.1.1
   CoA + ATP + Acetate + H+_p+1 → acetyl-CoA + AMP + diphosphate  (peroxisome)
   Genes: YALI1_F08845g [YALI1F08845g]
Subsystem: Pyruvate Metabolism

1. D-Limonene synthase
   geranyl diphosphate → D-Limonene  (cytoplasm)
Subsystem: D-Limonene synthase

1. D-Limonene transport
   D-Limonene [cytoplasm] ⇌ D-Limonene [extracellular]
2. 3-dehydroshikimate transport
   3-dehydroshikimate [cytoplasm] ⇌ 3-dehydroshikimate [extracellular] + H+_p+1 [cytoplasm]
Subsystem: Transport